One subsystem of LF_bin_15_pep (JianfengLiu1/Biohydrogen_GEMs_iMeta), a genome-scale metabolic model of an organism or community that the file does not name: 10 reactions and 10 genes.
The model file names no subsystems; reactions are grouped by the subsystem or pathway that their identifiers have in BiGG, VMH, KEGG or MetaCyc, so a group may be only a fragment of its pathway.

1. AADb
   Acetate + ATP <=> Acetyl-adenylate + Diphosphate  (cytosol)
   Genes: LF_bin_15_GM001439

2. AADa
   Acetyl-adenylate + Coenzyme A <=> Acetyl-CoA + AMP  (cytosol)
   Genes: LF_bin_15_GM001439

3. Acetyl-CoA synthetase, EC 6.2.1.1
   Acetate + ATP + Coenzyme A => Acetyl-CoA + AMP + Diphosphate  (cytosol)
   Genes: LF_bin_15_GM000557 or LF_bin_15_GM001439

4. Alcohol dehydrogenase (ethanol), EC 1.1.1.1, 1.1.1.71
   Ethanol + Nicotinamide adenine dinucleotide <=> Acetaldehyde + H+ + Nicotinamide adenine dinucleotide - reduced  (cytosol)
   Genes: LF_bin_15_GM000372 or LF_bin_15_GM000569

5. Lactate racemase, EC 5.1.2.1
   L-Lactate <=> D-Lactate  (cytosol)
   Genes: LF_bin_15_GM001437

6. Sodium transport out via ABC system, EC 3.6.3.15, 3.6.3.7
   ATP [cytosol] + H2O [cytosol] + Sodium [cytosol] => ADP [cytosol] + H+ [cytosol] + Sodium [extracellular space] + Phosphate [cytosol]
   Genes: LF_bin_15_GM000631

7. Oxaloacetate decarboxylase, EC 1.1.1.38, 1.1.1.40, 4.1.1.3
   H+ + Oxaloacetate => CO2 + Pyruvate  (cytosol)
   Genes: (LF_bin_15_GM000636 and LF_bin_15_GM001865) or (LF_bin_15_GM001341 and LF_bin_15_GM001865)

8. Oxaloacetate decarboxylase sodium pump
   H+ [cytosol] + 2 Sodium [cytosol] + Oxaloacetate [cytosol] => CO2 [cytosol] + 2 Sodium [periplasm] + Pyruvate [cytosol]
   Genes: LF_bin_15_GM001341 and LF_bin_15_GM001865

9. MLG
   Reduced glutathione + H+ + Methylglyoxal => S-lactoyl-glutathione  (cytosol)
   Genes: LF_bin_15_GM001847

10. SLGH
   H2O + S-lactoyl-glutathione => Reduced glutathione + 2 H+ + D-Lactate  (cytosol)

Subsystem: Pyruvate metabolism